Pathway: Vancomycin resistance - Pseudomonas sp. 31-12
KEGG pathway pssz01502
Organism: Pseudomonas sp. 31-12 (Prokaryotes > Bacteria > other Gammaproteobacteria > Pseudomonas)
The steps and any description are KEGG's general ones. This genome's genes are matched to them by orthology.
Only part of this genome's gene assignments is listed here.
Class: Human Diseases > Drug resistance: antimicrobial

Genes
* DJ564_27170: phospho-N-acetylmuramoyl-pentapeptide-transferase [K01000; EC 2.7.8.13]
* DJ564_27175: UDP-N-acetylmuramoyl-tripeptide--D-alanyl-D-alanine ligase [K01929; EC 6.3.2.10]
